# Integrated stress response (ISR) signaling pathway - Bifidobacterium longum NCC2705
KEGG pathway blo04156
Organism: Bifidobacterium longum NCC2705 (Prokaryotes > Bacteria > Actinomycetota > Bifidobacterium)
Derived from the reference map by orthology, which does not show that the pathway is active here.
Class: Cellular Processes > Cell growth and death

[Genes]
* tRNA-Met: tRNA-Met [K14230]
* tRNA-Met-2: tRNA-Met [K14230]
* tRNA-Met-3: tRNA-Met [K14230]
* dnaK (BL0520): DnaK protein [K04043]
* groEL (BL0002): chaperone [K04077; EC 5.6.1.7]
